A KEGG organism pathway
Organism: Dichomitus squalens (Eukaryotes > Fungi > Basidiomycetes > Agaricomycetes) (part 1 of 2)
Genes are placed on KEGG's reference pathway by orthology. The organism may not use every step.

## Reaction sequence 1
1. beta-D-Glucose 6-phosphate <=> D-Glucono-1,5-lactone 6-phosphate. beta-D-Glucose 6-phosphate + NADP+ <=> D-Glucono-1,5-lactone 6-phosphate + NADPH + H+ (R02736, EC 1.1.1.363, 1.1.1.49). Catalysed by glucose-6-phosphate 1-dehydrogenase: DICSQDRAFT_161688. Alternatively: beta-D-Glucose 6-phosphate + NAD+ <=> D-Glucono-1,5-lactone 6-phosphate + NADH + H+ (R10907, EC 1.1.1.363). Catalysed by glucose-6-phosphate 1-dehydrogenase: DICSQDRAFT_161688.
2. D-Glucono-1,5-lactone 6-phosphate <=> 6-Phospho-D-gluconate. D-Glucono-1,5-lactone 6-phosphate + H2O <=> 6-Phospho-D-gluconate (R02035, EC 3.1.1.31). Catalysed by 6-phosphogluconolactonase: DICSQDRAFT_151009.
3. 6-Phospho-D-gluconate <=> D-Ribulose 5-phosphate. 6-Phospho-D-gluconate + NADP+ <=> D-Ribulose 5-phosphate + CO2 + NADPH + H+ (R01528, EC 1.1.1.44). Catalysed by 6-phosphogluconate dehydrogenase: DICSQDRAFT_123176, DICSQDRAFT_182972. Alternatively: 6-Phospho-D-gluconate + NAD+ <=> D-Ribulose 5-phosphate + CO2 + NADH + H+ (R10221, EC 1.1.1.343). Catalysed by 6-phosphogluconate dehydrogenase: DICSQDRAFT_123176, DICSQDRAFT_182972.
4. D-Ribulose 5-phosphate <=> D-Xylulose 5-phosphate (R01529, EC 5.1.3.1). Catalysed by ribulose-phosphate 3-epimerase: DICSQDRAFT_123463.
5. From the product of step 3: D-Ribulose 5-phosphate <=> D-Ribose 5-phosphate. D-Ribose 5-phosphate <=> D-Ribulose 5-phosphate (R01056, EC 5.3.1.6). Catalysed by ribose 5-phosphate isomerase A: DICSQDRAFT_136485.
6. D-Ribose 5-phosphate + D-Xylulose 5-phosphate <=> Sedoheptulose 7-phosphate + D-Glyceraldehyde 3-phosphate. Sedoheptulose 7-phosphate + D-Glyceraldehyde 3-phosphate <=> D-Ribose 5-phosphate + D-Xylulose 5-phosphate (R01641, EC 2.2.1.1). Catalysed by transketolase: DICSQDRAFT_131851.
7. Sedoheptulose 7-phosphate + D-Glyceraldehyde 3-phosphate <=> D-Erythrose 4-phosphate + D-Fructose 6-phosphate (R08575, EC 2.2.1.2). Catalysed by transaldolase: DICSQDRAFT_101682, DICSQDRAFT_75671.
8. D-Erythrose 4-phosphate + D-Xylulose 5-phosphate <=> D-Fructose 6-phosphate + D-Glyceraldehyde 3-phosphate. D-Fructose 6-phosphate + D-Glyceraldehyde 3-phosphate <=> D-Erythrose 4-phosphate + D-Xylulose 5-phosphate (R01067, EC 2.2.1.1). Catalysed by transketolase: DICSQDRAFT_131851.
9. D-Fructose 6-phosphate <=> alpha-D-Glucose 6-phosphate. alpha-D-Glucose 6-phosphate <=> D-Fructose 6-phosphate (R13199, EC 5.3.1.9). Catalysed by glucose-6-phosphate isomerase: DICSQDRAFT_183613.
10. alpha-D-Glucose 6-phosphate <=> beta-D-Glucose 6-phosphate (R02739, EC 5.1.3.15, 5.3.1.9). Catalysed by glucose-6-phosphate 1-epimerase: DICSQDRAFT_75659; glucose-6-phosphate isomerase: DICSQDRAFT_183613.

## Reaction sequence 2
1. Sulfate <=> Adenylyl sulfate. ATP + Sulfate <=> Diphosphate + Adenylyl sulfate (R00529, EC 2.7.7.4). Catalysed by sulfate adenylyltransferase: DICSQDRAFT_132917.
2. Adenylyl sulfate <=> 3'-Phosphoadenylyl sulfate. ATP + Adenylyl sulfate <=> ADP + 3'-Phosphoadenylyl sulfate (R00509, EC 2.7.1.25). Catalysed by adenylylsulfate kinase: DICSQDRAFT_78846.
3. 3'-Phosphoadenylyl sulfate <=> Sulfite. Thioredoxin + 3'-Phosphoadenylyl sulfate <=> Thioredoxin disulfide + Sulfite + Adenosine 3',5'-bisphosphate (R02021, EC 1.8.4.8). Catalysed by phosphoadenosine phosphosulfate reductase: DICSQDRAFT_85207.
4. Sulfite <=> Hydrogen sulfide. Hydrogen sulfide + 3 NADP+ + 3 H2O <=> Sulfite + 3 NADPH + 3 H+ (R00858, EC 1.8.1.2). Catalysed by sulfite reductase (NADPH) flavoprotein alpha-component: DICSQDRAFT_135108; sulfite reductase (NADPH) hemoprotein beta-component: DICSQDRAFT_167312.

## Reaction sequence 3
1. Nitrate <=> Nitrite. Nitrite + NAD+ + H2O <=> Nitrate + NADH + H+ (R00794, EC 1.7.1.1, 1.7.1.2). Catalysed by nitrate reductase (NAD(P)H): DICSQDRAFT_101612, DICSQDRAFT_167737. Alternatively: Nitrite + NADP+ + H2O <=> Nitrate + NADPH + H+ (R00796, EC 1.7.1.2, 1.7.1.3). Catalysed by nitrate reductase (NAD(P)H): DICSQDRAFT_101612, DICSQDRAFT_167737.
2. Nitrite <=> Ammonia. Ammonia + 3 NAD+ + 2 H2O <=> Nitrite + 3 NADH + 3 H+ (R00787, EC 1.7.1.4). Catalysed by nitrite reductase (NAD(P)H): DICSQDRAFT_182461. Alternatively: Ammonia + 3 NADP+ + 2 H2O <=> Nitrite + 3 NADPH + 3 H+ (R00789, EC 1.7.1.4). Catalysed by nitrite reductase (NAD(P)H): DICSQDRAFT_182461.

## Reaction sequence 4 (genes listed for only part of it)
1. CO2 + D-Ribulose 1,5-bisphosphate <=> 3-Phospho-D-glycerate. Reaction R00024. No gene is listed for this step.
2. 3-Phospho-D-glycerate <=> 3-Phospho-D-glyceroyl phosphate. ATP + 3-Phospho-D-glycerate <=> ADP + 3-Phospho-D-glyceroyl phosphate (R01512, EC 2.7.2.3). Catalysed by phosphoglycerate kinase: DICSQDRAFT_103895.
3. 3-Phospho-D-glyceroyl phosphate <=> D-Glyceraldehyde 3-phosphate. D-Glyceraldehyde 3-phosphate + Orthophosphate + NAD+ <=> 3-Phospho-D-glyceroyl phosphate + NADH + H+ (R01061, EC 1.2.1.12). Catalysed by glyceraldehyde 3-phosphate dehydrogenase (phosphorylating): DICSQDRAFT_183206.
4. D-Glyceraldehyde 3-phosphate <=> Glycerone phosphate (R01015, EC 5.3.1.1). Catalysed by triosephosphate isomerase (TIM): DICSQDRAFT_81871.
5. D-Glyceraldehyde 3-phosphate + Glycerone phosphate <=> D-Fructose 1,6-bisphosphate. D-Fructose 1,6-bisphosphate <=> Glycerone phosphate + D-Glyceraldehyde 3-phosphate (R01068, EC 4.1.2.13). Catalysed by fructose-bisphosphate aldolase, class II: DICSQDRAFT_140000, DICSQDRAFT_87102.
6. D-Fructose 1,6-bisphosphate <=> D-Fructose 6-phosphate. D-Fructose 1,6-bisphosphate + H2O <=> D-Fructose 6-phosphate + Orthophosphate (R00762, EC 3.1.3.11). Catalysed by fructose-1,6-bisphosphatase I: DICSQDRAFT_165747.
7. D-Fructose 6-phosphate + D-Glyceraldehyde 3-phosphate <=> D-Erythrose 4-phosphate + D-Xylulose 5-phosphate. Reaction R01067 (DICSQDRAFT_131851), as in step 8 of reaction sequence 1.
8. D-Erythrose 4-phosphate + Glycerone phosphate <=> Sedoheptulose 1,7-bisphosphate. Sedoheptulose 1,7-bisphosphate <=> Glycerone phosphate + D-Erythrose 4-phosphate (R01829, EC 4.1.2.13). Catalysed by fructose-bisphosphate aldolase, class II: DICSQDRAFT_140000, DICSQDRAFT_87102.
9. From the product of step 7: D-Erythrose 4-phosphate + D-Fructose 6-phosphate <=> Sedoheptulose 7-phosphate + D-Glyceraldehyde 3-phosphate. Reaction R08575 (DICSQDRAFT_101682, DICSQDRAFT_75671), as in step 7 of reaction sequence 1.
10. From the product of step 8: Sedoheptulose 1,7-bisphosphate <=> Sedoheptulose 7-phosphate. Reaction R01845. No gene is listed for this step.
11. Sedoheptulose 7-phosphate + D-Glyceraldehyde 3-phosphate <=> D-Ribose 5-phosphate + D-Xylulose 5-phosphate. Reaction R01641 (DICSQDRAFT_131851), as in step 6 of reaction sequence 1.
12. D-Ribose 5-phosphate <=> D-Ribulose 5-phosphate. Reaction R01056 (DICSQDRAFT_136485), as in step 5 of reaction sequence 1.
13. From the product of step 11: D-Xylulose 5-phosphate <=> D-Ribulose 5-phosphate. Reaction R01529 (DICSQDRAFT_123463), as in step 4 of reaction sequence 1.
14. D-Ribulose 5-phosphate <=> D-Ribulose 1,5-bisphosphate. Reaction R01523. No gene is listed for this step.

## Reaction sequence 5 (genes listed for only part of it)
1. Phosphoenolpyruvate <=> Oxaloacetate. Reaction R00345. No gene is listed for this step.
2. Oxaloacetate <=> L-Aspartate. L-Aspartate + 2-Oxoglutarate <=> Oxaloacetate + L-Glutamate (R00355, EC 2.6.1.1). Catalysed by aspartate aminotransferase, cytoplasmic: DICSQDRAFT_177399; aspartate aminotransferase, mitochondrial: DICSQDRAFT_47211.
3. L-Aspartate <=> Oxaloacetate. Reaction R00355 (DICSQDRAFT_177399, DICSQDRAFT_47211), as in step 2 of reaction sequence 5.
4. Oxaloacetate <=> Phosphoenolpyruvate. ATP + Oxaloacetate <=> ADP + Phosphoenolpyruvate + CO2 (R00341, EC 4.1.1.49). Catalysed by phosphoenolpyruvate carboxykinase (ATP): DICSQDRAFT_67488.

## Further reactions
* Acetyl-CoA <=> Malonyl-CoA. ATP + Acetyl-CoA + HCO3- <=> ADP + Orthophosphate + Malonyl-CoA (R00742, EC 6.4.1.2). Catalysed by acetyl-CoA carboxylase / biotin carboxylase 1: DICSQDRAFT_80920.
* 3-Hydroxypropionyl-CoA <=> Propenoyl-CoA. 3-Hydroxypropionyl-CoA <=> Propenoyl-CoA + H2O (R03045, EC 4.2.1.17). Catalysed by enoyl-CoA hydratase: DICSQDRAFT_108586.
* Succinate <=> Fumarate. Quinone + Succinate <=> Hydroquinone + Fumarate (R02164, EC 1.3.5.1). Catalysed by succinate dehydrogenase (ubiquinone) flavoprotein subunit: DICSQDRAFT_179924; succinate dehydrogenase (ubiquinone) cytochrome b560 subunit: DICSQDRAFT_109141, DICSQDRAFT_172301; succinate dehydrogenase (ubiquinone) membrane anchor subunit: DICSQDRAFT_54865.
* Fumarate <=> (S)-Malate. (S)-Malate <=> Fumarate + H2O (R01082, EC 4.2.1.2). Catalysed by fumarate hydratase, class II: DICSQDRAFT_95078.
* Crotonoyl-CoA <=> (S)-3-Hydroxybutanoyl-CoA. (S)-3-Hydroxybutanoyl-CoA <=> Crotonoyl-CoA + H2O (R03026, EC 4.2.1.17). Catalysed by enoyl-CoA hydratase: DICSQDRAFT_108586.
* Acetoacetyl-CoA <=> Acetyl-CoA. 2 Acetyl-CoA <=> CoA + Acetoacetyl-CoA (R00238, EC 2.3.1.9). Catalysed by acetyl-CoA C-acetyltransferase: DICSQDRAFT_145972.
* Pyruvate <=> Oxaloacetate. ATP + Pyruvate + HCO3- <=> ADP + Orthophosphate + Oxaloacetate (R00344, EC 6.4.1.1). Catalysed by pyruvate carboxylase: DICSQDRAFT_133854.
* Oxaloacetate <=> (S)-Malate. (S)-Malate + NAD+ <=> Oxaloacetate + NADH + H+ (R00342, EC 1.1.1.37). Catalysed by malate dehydrogenase: DICSQDRAFT_154320, DICSQDRAFT_57359.
* 2-Oxoglutarate <=> Isocitrate. Isocitrate + NADP+ <=> 2-Oxoglutarate + CO2 + NADPH + H+ (R00267, EC 1.1.1.42). Catalysed by isocitrate dehydrogenase: DICSQDRAFT_139521.
* Isocitrate <=> cis-Aconitate. Isocitrate <=> cis-Aconitate + H2O (R01900, EC 4.2.1.3). Catalysed by aconitate hydratase: DICSQDRAFT_69370.
* cis-Aconitate <=> Citrate. Citrate <=> cis-Aconitate + H2O (R01325, EC 4.2.1.3). Catalysed by aconitate hydratase: DICSQDRAFT_69370.
* Citrate <=> Acetyl-CoA. ATP + Citrate + CoA <=> ADP + Orthophosphate + Acetyl-CoA + Oxaloacetate (R00352, EC 2.3.3.8). Catalysed by ATP citrate (pro-S)-lyase: DICSQDRAFT_138908.
* 2-Oxoglutarate + Acetyl-CoA <=> (R)-2-Hydroxybutane-1,2,4-tricarboxylate. Acetyl-CoA + H2O + 2-Oxoglutarate <=> (R)-2-Hydroxybutane-1,2,4-tricarboxylate + CoA (R00271, EC 2.3.3.14). Catalysed by homocitrate synthase: DICSQDRAFT_45747.
* (R)-2-Hydroxybutane-1,2,4-tricarboxylate <=> (Z)-But-1-ene-1,2,4-tricarboxylate. (R)-2-Hydroxybutane-1,2,4-tricarboxylate <=> (Z)-But-1-ene-1,2,4-tricarboxylate + H2O (R03444, EC 4.2.1.-). Catalysed by homoaconitase: DICSQDRAFT_75332.
* (Z)-But-1-ene-1,2,4-tricarboxylate <=> Homoisocitrate. Homoisocitrate <=> (Z)-But-1-ene-1,2,4-tricarboxylate + H2O (R04371, EC 4.2.1.36). Catalysed by homoaconitate hydratase: DICSQDRAFT_155148.
* Homoisocitrate <=> 2-Oxoadipate. Homoisocitrate + NAD+ <=> 2-Oxoadipate + CO2 + NADH + H+ (R01934, EC 1.1.1.87). Catalysed by homoisocitrate dehydrogenase: DICSQDRAFT_103251.
* Oxaloacetate + Acetyl-CoA <=> Citrate. Citrate + CoA <=> Acetyl-CoA + H2O + Oxaloacetate (R00351, EC 2.3.3.1, 2.3.3.5). Catalysed by citrate synthase: DICSQDRAFT_153089, DICSQDRAFT_184143, DICSQDRAFT_97602.
* Isocitrate <=> Oxalosuccinate. Isocitrate + NADP+ <=> Oxalosuccinate + NADPH + H+ (R01899, EC 1.1.1.42). Catalysed by isocitrate dehydrogenase: DICSQDRAFT_139521.
* Oxalosuccinate <=> 2-Oxoglutarate. Oxalosuccinate <=> 2-Oxoglutarate + CO2 (R00268, EC 1.1.1.42). Catalysed by isocitrate dehydrogenase: DICSQDRAFT_139521.
* 5-Oxopentanoate <=> Glutarate. 5-Oxopentanoate + NAD+ + H2O <=> Glutarate + NADH + H+ (R02401, EC 1.2.1.20). Catalysed by succinate-semialdehyde dehydrogenase / glutarate-semialdehyde dehydrogenase: DICSQDRAFT_139660, DICSQDRAFT_184243.
* Glutaryl-CoA <=> Crotonoyl-CoA. Glutaryl-CoA + Electron-transferring flavoprotein <=> Crotonoyl-CoA + Reduced electron-transferring flavoprotein + CO2 (R02488, EC 1.3.8.6). Catalysed by glutaryl-CoA dehydrogenase: DICSQDRAFT_183958.
* Glycine <=> L-Serine. 5,10-Methylenetetrahydrofolate + Glycine + H2O <=> Tetrahydrofolate + L-Serine (R00945, EC 2.1.2.1). Catalysed by glycine hydroxymethyltransferase: DICSQDRAFT_178906.
* L-Serine <=> Hydroxypyruvate. L-Serine + Glyoxylate <=> Hydroxypyruvate + Glycine (R00588, EC 2.6.1.45). Catalysed by alanine-glyoxylate transaminase / serine-glyoxylate transaminase / serine-pyruvate transaminase: DICSQDRAFT_144832.
* Hydroxypyruvate <=> D-Glycerate. D-Glycerate + NAD+ <=> Hydroxypyruvate + NADH + H+ (R01388, EC 1.1.1.26, 1.1.1.81). Catalysed by glyoxylate reductase: DICSQDRAFT_129398; glyoxylate/hydroxypyruvate reductase: DICSQDRAFT_54562.
* 2-Phospho-D-glycerate <=> Phosphoenolpyruvate. 2-Phospho-D-glycerate <=> Phosphoenolpyruvate + H2O (R00658, EC 4.2.1.11). Catalysed by enolase 1/2/3: DICSQDRAFT_96763.
* 5-Carboxy-2-pentenoyl-CoA <=> (3S)-3-Hydroxyadipyl-CoA. 5-Carboxy-2-pentenoyl-CoA + H2O <=> (3S)-3-Hydroxyadipyl-CoA (R06942, EC 4.2.1.17). Catalysed by enoyl-CoA hydratase: DICSQDRAFT_108586.
* (3S)-3-Hydroxyadipyl-CoA <=> 3-Oxoadipyl-CoA. (3S)-3-Hydroxyadipyl-CoA + NAD+ <=> 3-Oxoadipyl-CoA + NADH + H+ (R06941, EC 1.1.1.157). Catalysed by 3-hydroxybutyryl-CoA dehydrogenase: DICSQDRAFT_158002.
* Pyruvate <=> L-Alanine. L-Alanine + 2-Oxoglutarate <=> Pyruvate + L-Glutamate (R00258, EC 2.6.1.2). Catalysed by alanine transaminase: DICSQDRAFT_138337.
* Acetate <=> Acetyl phosphate. ATP + Acetate <=> ADP + Acetyl phosphate (R00315, EC 2.7.2.1). Catalysed by acetate kinase: DICSQDRAFT_51890.
* Acetate <=> Acetyl-CoA. ATP + Acetate + CoA <=> AMP + Diphosphate + Acetyl-CoA (R00235, EC 6.2.1.1). Catalysed by acetyl-CoA synthetase: DICSQDRAFT_138153.
* Formate + Tetrahydrofolate <=> 10-Formyltetrahydrofolate. Tetrahydrofolate + Formate + ATP <=> ADP + Orthophosphate + 10-Formyltetrahydrofolate (R00943, EC 6.3.4.3). Catalysed by methylenetetrahydrofolate dehydrogenase (NADP+) / methenyltetrahydrofolate cyclohydrolase / formyltetrahydrofolate synthetase: DICSQDRAFT_124115.
* 10-Formyltetrahydrofolate <=> 5,10-Methenyltetrahydrofolate. 5,10-Methenyltetrahydrofolate + H2O <=> 10-Formyltetrahydrofolate + H+ (R01655, EC 3.5.4.9). Catalysed by methylenetetrahydrofolate dehydrogenase (NADP+) / methenyltetrahydrofolate cyclohydrolase / formyltetrahydrofolate synthetase: DICSQDRAFT_124115.
* 5,10-Methenyltetrahydrofolate <=> 5,10-Methylenetetrahydrofolate. 5,10-Methylenetetrahydrofolate + NADP+ <=> 5,10-Methenyltetrahydrofolate + NADPH (R01220, EC 1.5.1.5). Catalysed by methylenetetrahydrofolate dehydrogenase (NADP+) / methenyltetrahydrofolate cyclohydrolase / formyltetrahydrofolate synthetase: DICSQDRAFT_124115.
* (2R)-3-Sulfolactate <=> 3-Sulfopyruvate. (2R)-3-Sulfolactate + NAD+ <=> 3-Sulfopyruvate + NADH + H+ (R07136, EC 1.1.1.37). Catalysed by malate dehydrogenase: DICSQDRAFT_154320, DICSQDRAFT_57359.
* D-Galactonate <=> 2-Dehydro-3-deoxy-D-galactonate. D-Galactonate <=> 2-Dehydro-3-deoxy-D-galactonate + H2O (R03033, EC 4.2.1.6). Catalysed by galactonate dehydratase: DICSQDRAFT_107267.
* L-Aspartate <=> 4-Phospho-L-aspartate. ATP + L-Aspartate <=> ADP + 4-Phospho-L-aspartate (R00480, EC 2.7.2.4). Catalysed by aspartate kinase: DICSQDRAFT_82388.
* 3-Oxopropanoate <=> Acetyl-CoA. 3-Oxopropanoate + CoA + NAD+ <=> Acetyl-CoA + CO2 + NADH + H+ (R00705, EC 1.2.1.18, 1.2.1.27). Catalysed by malonate-semialdehyde dehydrogenase (acetylating) / methylmalonate-semialdehyde dehydrogenase: DICSQDRAFT_76415.
* 3-Oxopropanoate <=> Acetyl-CoA. 3-Oxopropanoate + CoA + NADP+ <=> Acetyl-CoA + CO2 + NADPH + H+ (R00706, EC 1.2.1.18). Catalysed by malonate-semialdehyde dehydrogenase (acetylating) / methylmalonate-semialdehyde dehydrogenase: DICSQDRAFT_76415.
* Glycerone <=> Glycerone phosphate. ATP + Glycerone <=> ADP + Glycerone phosphate (R01011, EC 2.7.1.29). Catalysed by triose/dihydroxyacetone kinase / FAD-AMP lyase (cyclizing): DICSQDRAFT_133811.
* D-Fructose 6-phosphate <=> D-Fructose 1,6-bisphosphate. ATP + D-Fructose 6-phosphate <=> ADP + D-Fructose 1,6-bisphosphate (R00756, EC 2.7.1.11). Catalysed by 6-phosphofructokinase 1: DICSQDRAFT_80759.
* (S)-Malate <=> Pyruvate + CO2. (S)-Malate + NADP+ <=> Pyruvate + CO2 + NADPH + H+ (R00216, EC 1.1.1.40). Catalysed by malate dehydrogenase (oxaloacetate-decarboxylating)(NADP+): DICSQDRAFT_156312.
* 2-Methylcitrate <=> (Z)-But-2-ene-1,2,3-tricarboxylate. 2-Methylcitrate <=> (Z)-But-2-ene-1,2,3-tricarboxylate + H2O (R04424, EC 4.2.1.79). Catalysed by 2-methylcitrate dehydratase: DICSQDRAFT_124537.
* D-Galacturonate <=> L-Galactonate. L-Galactonate + NADP+ <=> D-Galacturonate + NADPH + H+ (R07676, EC 1.1.1.-). Catalysed by D-galacturonate reductase: DICSQDRAFT_130864.
* Acetaldehyde <=> Acetate. Acetaldehyde + NAD+ + H2O <=> Acetate + NADH + H+ (R00710, EC 1.2.1.3). Catalysed by aldehyde dehydrogenase (NAD+): DICSQDRAFT_103505, DICSQDRAFT_138758, DICSQDRAFT_158024; aldehyde dehydrogenase family 7 member A1: DICSQDRAFT_71439, DICSQDRAFT_71492.
* Ethylene oxide <=> Ethylene glycol. Ethylene oxide + H2O <=> Ethylene glycol (R05842, EC 3.3.2.10). Catalysed by soluble epoxide hydrolase / lipid-phosphate phosphatase: DICSQDRAFT_101446, DICSQDRAFT_104823, DICSQDRAFT_61223.
* Glycolate <=> Glyoxylate. Glycolate + NADP+ <=> Glyoxylate + NADPH + H+ (R00465, EC 1.1.1.79). Catalysed by glyoxylate/hydroxypyruvate reductase: DICSQDRAFT_54562.
* Glycolate <=> Glyoxylate. Glycolate + NAD+ <=> Glyoxylate + NADH + H+ (R00717, EC 1.1.1.26). Catalysed by glyoxylate reductase: DICSQDRAFT_129398.
* Succinate <=> Succinyl-CoA. ITP + Succinate + CoA <=> IDP + Orthophosphate + Succinyl-CoA (R00727, EC 6.2.1.4). Catalysed by succinyl-CoA synthetase alpha subunit: DICSQDRAFT_76181; succinyl-CoA synthetase beta subunit: DICSQDRAFT_75171.
* (S)-Malate <=> Glyoxylate. (S)-Malate + CoA <=> Acetyl-CoA + H2O + Glyoxylate (R00472, EC 2.3.3.9). Catalysed by malate synthase: DICSQDRAFT_79688.
* Pyruvate <=> Phosphoenolpyruvate. ATP + Pyruvate <=> ADP + Phosphoenolpyruvate (R00200, EC 2.7.1.40). Catalysed by pyruvate kinase: DICSQDRAFT_151427.
* Pyruvate <=> Acetyl-CoA. Pyruvate + CoA + NAD+ <=> Acetyl-CoA + CO2 + NADH + H+ (R00209, EC 1.2.1.104). Catalysed by pyruvate dehydrogenase E1 component subunit alpha: DICSQDRAFT_177545; pyruvate dehydrogenase E1 component subunit beta: DICSQDRAFT_61086; dihydrolipoyl dehydrogenase: DICSQDRAFT_137692; pyruvate dehydrogenase E2 component (dihydrolipoyllysine-residue acetyltransferase): DICSQDRAFT_95991.
* Pyruvate + Succinate semialdehyde <=> 2,4-Dihydroxyhept-2-enedioate. Succinate semialdehyde + Pyruvate <=> 2,4-Dihydroxyhept-2-enedioate (R01647, EC 4.1.2.52). Catalysed by 4-hydroxy-2-oxoheptanedioate aldolase: DICSQDRAFT_70875.
* Succinate semialdehyde <=> Succinate. Succinate semialdehyde + NAD+ + H2O <=> Succinate + NADH + H+ (R00713, EC 1.2.1.16). Catalysed by succinate-semialdehyde dehydrogenase / glutarate-semialdehyde dehydrogenase: DICSQDRAFT_139660, DICSQDRAFT_184243.
* Succinate semialdehyde <=> Succinate. Succinate semialdehyde + NADP+ + H2O <=> Succinate + NADPH + H+ (R00714, EC 1.2.1.16, 1.2.1.79). Catalysed by succinate-semialdehyde dehydrogenase / glutarate-semialdehyde dehydrogenase: DICSQDRAFT_139660, DICSQDRAFT_184243.
* (S)-3-Hydroxybutanoyl-CoA <=> Acetoacetyl-CoA. (S)-3-Hydroxybutanoyl-CoA + NADP+ <=> Acetoacetyl-CoA + NADPH + H+ (R01976, EC 1.1.1.157). Catalysed by 3-hydroxybutyryl-CoA dehydrogenase: DICSQDRAFT_158002.
* L-Glutamate <=> L-Glutamine. 2 L-Glutamate + NAD+ <=> L-Glutamine + 2-Oxoglutarate + NADH + H+ (R00093, EC 1.4.1.14). Catalysed by glutamate synthase (NADH): DICSQDRAFT_177406.
* L-Glutamate <=> 2-Oxoglutarate. L-Glutamate + NAD+ + H2O <=> 2-Oxoglutarate + Ammonia + NADH + H+ (R00243, EC 1.4.1.2). Catalysed by glutamate dehydrogenase: DICSQDRAFT_161738.

The pathway described above: Microbial metabolism in diverse environments - Dichomitus squalens
KEGG pathway dsq01120
Class: Pathway map
